632.0 (lanl/friendlyNets): Fatty acid elongation
Organism: Yersinia pestis
15 reactions and 7 genes.
The model file names no subsystems; reactions are grouped by the subsystem or pathway that their identifiers have in BiGG, VMH, KEGG or MetaCyc, so a group may be only a fragment of its pathway.

1. Hexanoyl-CoA:acetyl-CoA C-acyltransferase, EC 2.3.1.16
   Hexanoyl-CoA + Acetyl-CoA <=> 3-Oxooctanoyl-CoA + CoA  (cytosol)
   Genes: AJJ39623.1 or AJJ40656.1

2. (S)-Hydroxydecanoyl-CoA hydro-lyase, EC 4.2.1.17, 4.2.1.74
   (S)-Hydroxydecanoyl-CoA <=> (2E)-Decenoyl-CoA + H2O  (cytosol)
   Genes: AJJ41796.1 or AJJ39184.1 or AJJ38494.1 or AJJ41580.1

3. (S)-3-Hydroxydodecanoyl-CoA hydro-lyase, EC 4.2.1.17, 4.2.1.74
   (S)-3-Hydroxydodecanoyl-CoA <=> (2E)-Dodecenoyl-CoA + H2O  (cytosol)
   Genes: AJJ41796.1 or AJJ39184.1 or AJJ38494.1 or AJJ41580.1

4. (S)-3-Hydroxyhexadecanoyl-CoA hydro-lyase, EC 4.2.1.17, 4.2.1.74
   (S)-3-Hydroxyhexadecanoyl-CoA <=> (2E)-Hexadecenoyl-CoA + H2O  (cytosol)
   Genes: AJJ41796.1 or AJJ39184.1 or AJJ38494.1 or AJJ41580.1

5. Octanoyl-CoA:acetyl-CoA C-acyltransferase, EC 2.3.1.16
   Acetyl-CoA + Octanoyl-CoA <=> 3-Oxodecanoyl-CoA + CoA  (cytosol)
   Genes: AJJ39623.1 or AJJ40656.1 or AJJ39623.1 or AJJ40656.1

6. myristoyl-CoA:acetylCoA C-myristoyltransferase, EC 2.3.1.155, 2.3.1.16
   Acetyl-CoA + Myristoyl-CoA <=> 3-Oxopalmitoyl-CoA + CoA  (cytosol)
   Genes: AJJ39623.1 or AJJ40656.1

7. (S)-Hydroxyoctanoyl-CoA hydro-lyase, EC 4.2.1.17, 4.2.1.74
   (S)-Hydroxyoctanoyl-CoA <=> H2O + (2E)-Octenoyl-CoA  (cytosol)
   Genes: AJJ41796.1 or AJJ39184.1 or AJJ38494.1 or AJJ41580.1

8. Decanoyl-CoA:acetyl-CoA C-acyltransferase, EC 2.3.1.16
   Acetyl-CoA + Decanoyl-CoA <=> 3-Oxododecanoyl-CoA + CoA  (cytosol)
   Genes: AJJ39623.1 or AJJ40656.1 or AJJ39623.1 or AJJ40656.1

9. (S)-Hydroxyhexanoyl-CoA:NAD+ oxidoreductase, EC 1.1.1.211, 1.1.1.35
   (S)-Hydroxyhexanoyl-CoA + NAD <=> 3-Oxohexanoyl-CoA + NADH + H+  (cytosol)
   Genes: AJJ39184.1 or AJJ38494.1

10. butanoyl-CoA:acetyl-CoA C-butanoyltransferase, EC 2.3.1.16, 2.3.1.9
   Butyryl-CoA + Acetyl-CoA <=> CoA + 3-Oxohexanoyl-CoA  (cytosol)
   Genes: AJJ39623.1 or AJJ40656.1

11. Palmitoyl-CoA hydrolase, EC 3.1.2.2, 3.1.2.22
   H2O + Palmitoyl-CoA => CoA + H+ + Palmitate  (cytosol)
   Genes: AJJ40077.1

12. (S)-3-Hydroxytetradecanoyl-CoA hydro-lyase, EC 4.2.1.17, 4.2.1.74
   (S)-3-Hydroxytetradecanoyl-CoA <=> H2O + (2E)-Tetradecenoyl-CoA  (cytosol)
   Genes: AJJ41796.1 or AJJ39184.1 or AJJ38494.1 or AJJ41580.1

13. (S)-Hydroxyhexanoyl-CoA hydro-lyase, EC 4.2.1.-, 4.2.1.17, 4.2.1.74
   (S)-Hydroxyhexanoyl-CoA <=> H2O + (2E)-Hexenoyl-CoA  (cytosol)
   Genes: AJJ41796.1 or AJJ39184.1 or AJJ38494.1 or AJJ41580.1

14. Lauroyl-CoA:acetyl-CoA C-acyltransferase, EC 2.3.1.16
   Acetyl-CoA + Lauroyl-CoA <=> 3-Oxotetradecanoyl-CoA + CoA  (cytosol)
   Genes: AJJ39623.1 or AJJ40656.1 or AJJ39623.1 or AJJ40656.1

15. (S)-3-Hydroxytetradecanoyl-CoA:NAD+ oxidoreductase, EC 1.1.1.211, 1.1.1.35
   NAD + (S)-3-Hydroxytetradecanoyl-CoA => NADH + H+ + 3-Oxotetradecanoyl-CoA  (cytosol)